Chlorocyclohexane and chlorobenzene degradation - Undibacterium sp. YM2
KEGG pathway uny00361
Organism: Undibacterium sp. YM2 (Prokaryotes > Bacteria > Betaproteobacteria > Undibacterium)
Derived from the reference map by orthology, which does not show that the pathway is active here.
Only part of this genome's gene assignments is listed here.
Class: Metabolism > Xenobiotics biodegradation and metabolism

[Reactions]
  Chloroacetic acid => Glycolate. Chloroacetic acid + H2O <=> Glycolate + Hydrochloric acid (R05287, EC 3.8.1.2). Catalysed by 2-haloacid dehalogenase: dheII (UNDYM_3228).
